# Carbon metabolism - Ficedula albicollis (collared flycatcher)
KEGG pathway fab01200
Organism: Ficedula albicollis (collared flycatcher) (Eukaryotes > Animals > Birds > Passeriformes)
Genes are placed on KEGG's reference pathway by orthology. The organism may not use every step.
Class: Pathway map

[Pentose phosphate pathway (Pentose phosphate cycle) (module M00004, complete in this genome)]
1) beta-D-Glucose 6-phosphate => D-Glucono-1,5-lactone 6-phosphate. beta-D-Glucose 6-phosphate + NADP+ <=> D-Glucono-1,5-lactone 6-phosphate + NADPH + H+ (R02736, EC 1.1.1.363, 1.1.1.49). Catalysed by glucose-6-phosphate 1-dehydrogenase: G6PD (107604311); hexose-6-phosphate dehydrogenase: H6PD (101813192). Alternatively: beta-D-Glucose 6-phosphate + NAD+ <=> D-Glucono-1,5-lactone 6-phosphate + NADH + H+ (R10907, EC 1.1.1.363). Catalysed by glucose-6-phosphate 1-dehydrogenase: G6PD.
2) D-Glucono-1,5-lactone 6-phosphate => 6-Phospho-D-gluconate. D-Glucono-1,5-lactone 6-phosphate + H2O <=> 6-Phospho-D-gluconate (R02035, EC 3.1.1.31). Catalysed by hexose-6-phosphate dehydrogenase: H6PD.
3) 6-Phospho-D-gluconate => D-Ribulose 5-phosphate. 6-Phospho-D-gluconate + NADP+ <=> D-Ribulose 5-phosphate + CO2 + NADPH + H+ (R01528, EC 1.1.1.44). Catalysed by 6-phosphogluconate dehydrogenase: PGD (101816088). Alternatively: 6-Phospho-D-gluconate + NAD+ <=> D-Ribulose 5-phosphate + CO2 + NADH + H+ (R10221, EC 1.1.1.343). Catalysed by 6-phosphogluconate dehydrogenase: PGD.
4) D-Ribulose 5-phosphate <=> D-Xylulose 5-phosphate (R01529, EC 5.1.3.1). Catalysed by ribulose-phosphate 3-epimerase: RPE (101817281).
5) From the product of step 3: D-Ribulose 5-phosphate <=> D-Ribose 5-phosphate. D-Ribose 5-phosphate <=> D-Ribulose 5-phosphate (R01056, EC 5.3.1.6). Catalysed by ribose 5-phosphate isomerase A: RPIA (101806430).
6) D-Ribose 5-phosphate + D-Xylulose 5-phosphate <=> Sedoheptulose 7-phosphate + D-Glyceraldehyde 3-phosphate. Sedoheptulose 7-phosphate + D-Glyceraldehyde 3-phosphate <=> D-Ribose 5-phosphate + D-Xylulose 5-phosphate (R01641, EC 2.2.1.1). Catalysed by transketolase: TKT (101821875).
7) Sedoheptulose 7-phosphate + D-Glyceraldehyde 3-phosphate <=> D-Erythrose 4-phosphate + D-Fructose 6-phosphate (R08575, EC 2.2.1.2). Catalysed by transaldolase: TALDO1 (101816510).
8) D-Erythrose 4-phosphate + D-Xylulose 5-phosphate <=> D-Fructose 6-phosphate + D-Glyceraldehyde 3-phosphate. D-Fructose 6-phosphate + D-Glyceraldehyde 3-phosphate <=> D-Erythrose 4-phosphate + D-Xylulose 5-phosphate (R01067, EC 2.2.1.1). Catalysed by transketolase: TKT.
9) D-Fructose 6-phosphate <=> alpha-D-Glucose 6-phosphate. alpha-D-Glucose 6-phosphate <=> D-Fructose 6-phosphate (R13199, EC 5.3.1.9). Catalysed by glucose-6-phosphate isomerase: GPI (101806961).
10) alpha-D-Glucose 6-phosphate <=> beta-D-Glucose 6-phosphate (R02739, EC 5.3.1.9). Catalysed by glucose-6-phosphate isomerase: GPI.

[Glycolysis (Embden-Meyerhof pathway), glucose => pyruvate (module M00001, complete in this genome)]
1) alpha-D-Glucose => alpha-D-Glucose 6-phosphate. ATP + alpha-D-Glucose <=> ADP + alpha-D-Glucose 6-phosphate (R01786, EC 2.7.1.1, 2.7.1.2). Catalysed by hexokinase: HK2 (101810322), HK3 (101813440), HKDC1 (101814475), HK1 (101814878); glucokinase: GCK (101821944). Alternatively: alpha-D-Glucose + ADP <=> alpha-D-Glucose 6-phosphate + AMP (R09085, EC 2.7.1.147). Catalysed by ADP-dependent glucokinase: ADPGK (101814955).
2) alpha-D-Glucose 6-phosphate <=> D-Fructose 6-phosphate. Reaction R13199 (GPI), as in step 9 of module M00004.
3) D-Fructose 6-phosphate => D-Fructose 1,6-bisphosphate. ATP + D-Fructose 6-phosphate <=> ADP + D-Fructose 1,6-bisphosphate (R00756, EC 2.7.1.11). Catalysed by 6-phosphofructokinase 1: PFKP (101811752), PFKM (101816728), PFKL (101816768).
4) D-Fructose 1,6-bisphosphate <=> Glycerone phosphate + D-Glyceraldehyde 3-phosphate (R01068, EC 4.1.2.13). Catalysed by fructose-bisphosphate aldolase, class I: 101806339, ALDOB (101817507), ALDOC (101819506).
5) Glycerone phosphate <=> D-Glyceraldehyde 3-phosphate. D-Glyceraldehyde 3-phosphate <=> Glycerone phosphate (R01015, EC 5.3.1.1). Catalysed by triosephosphate isomerase (TIM): TPI1 (101810275).
6) D-Glyceraldehyde 3-phosphate <=> 3-Phospho-D-glyceroyl phosphate. D-Glyceraldehyde 3-phosphate + Orthophosphate + NAD+ <=> 3-Phospho-D-glyceroyl phosphate + NADH + H+ (R01061, EC 1.2.1.12). Catalysed by glyceraldehyde 3-phosphate dehydrogenase (phosphorylating): GAPDH (101814323).
7) 3-Phospho-D-glyceroyl phosphate <=> 3-Phospho-D-glycerate. ATP + 3-Phospho-D-glycerate <=> ADP + 3-Phospho-D-glyceroyl phosphate (R01512, EC 2.7.2.3). Catalysed by phosphoglycerate kinase: PGK1 (101812298).
8) 3-Phospho-D-glycerate <=> 2-Phospho-D-glycerate. 2-Phospho-D-glycerate <=> 3-Phospho-D-glycerate (R01518, EC 5.4.2.11). Catalysed by 2,3-bisphosphoglycerate-dependent phosphoglycerate mutase: PGAM1 (101805864).
9) 2-Phospho-D-glycerate <=> Phosphoenolpyruvate. 2-Phospho-D-glycerate <=> Phosphoenolpyruvate + H2O (R00658, EC 4.2.1.11). Catalysed by enolase 1/2/3: ENO2 (101810088), ENO1 (101814823); enolase 4: ENO4 (101815787).
10) Phosphoenolpyruvate => Pyruvate. ATP + Pyruvate <=> ADP + Phosphoenolpyruvate (R00200, EC 2.7.1.40). Catalysed by pyruvate kinase: PKM (101815342).

[Citrate cycle, first carbon oxidation, oxaloacetate => 2-oxoglutarate (module M00010, complete in this genome)]
1) Oxaloacetate + Acetyl-CoA <=> Citrate. Citrate + CoA <=> Acetyl-CoA + H2O + Oxaloacetate (R00351, EC 2.3.3.1). Catalysed by citrate synthase: CS (101821830).
2) Citrate => Isocitrate. Citrate <=> cis-Aconitate + H2O (R01325, EC 4.2.1.3). Catalysed by aconitate hydratase: ACO2 (101808250), ACO1 (101821630). Then: Isocitrate <=> cis-Aconitate + H2O (R01900, EC 4.2.1.3). Catalysed by aconitate hydratase: ACO2, ACO1. Alternatively: Citrate <=> Isocitrate (R01324, EC 4.2.1.3). Catalysed by aconitate hydratase: ACO2, ACO1.
3) Isocitrate => 2-Oxoglutarate. Isocitrate + NADP+ <=> Oxalosuccinate + NADPH + H+ (R01899, EC 1.1.1.42). Catalysed by isocitrate dehydrogenase: IDH2 (101811851), IDH1 (101821663). Then: Oxalosuccinate <=> 2-Oxoglutarate + CO2 (R00268, EC 1.1.1.42). Catalysed by isocitrate dehydrogenase: IDH2, IDH1. Alternatively: Isocitrate + NADP+ <=> 2-Oxoglutarate + CO2 + NADPH + H+ (R00267, EC 1.1.1.42). Catalysed by isocitrate dehydrogenase: IDH2, IDH1. Alternatively: Isocitrate + NAD+ <=> 2-Oxoglutarate + CO2 + NADH + H+ (R00709, EC 1.1.1.41). Catalysed by isocitrate dehydrogenase (NAD+): IDH3B (101812942), IDH3A (101821410).

[Glycine cleavage system (module M00621, complete in this genome)]
1) Glycine + Lipoylprotein <=> [Protein]-S8-aminomethyldihydrolipoyllysine + CO2 (R03425, EC 1.4.4.2). Catalysed by glycine cleavage system P protein (glycine dehydrogenase): GLDC (101819711).
2) [Protein]-S8-aminomethyldihydrolipoyllysine + Tetrahydrofolate <=> Dihydrolipoylprotein + 5,10-Methylenetetrahydrofolate + Ammonia (R04125, EC 2.1.2.10). Catalysed by glycine cleavage system T protein (aminomethyltransferase): AMT (101811467).
3) Dihydrolipoylprotein => Lipoylprotein. Dihydrolipoylprotein + NAD+ <=> Lipoylprotein + NADH + H+ (R03815, EC 1.8.1.4). Catalysed by dihydrolipoyl dehydrogenase: DLD (101807810).
4) From the substrate of step 2: Glycine + Tetrahydrofolate => Ammonia + 5,10-Methylenetetrahydrofolate. Glycine + Tetrahydrofolate + NAD+ <=> 5,10-Methylenetetrahydrofolate + Ammonia + CO2 + NADH + H+ (R01221, EC 1.4.1.27). Catalysed by glycine cleavage system P protein (glycine dehydrogenase): GLDC; dihydrolipoyl dehydrogenase: DLD; glycine cleavage system T protein (aminomethyltransferase): AMT; glycine cleavage system H protein: GCSH (101812449).

[Serine biosynthesis, glycerate-3P => serine (module M00020, complete in this genome)]
1) 3-Phospho-D-glycerate => 3-Phosphonooxypyruvate. 3-Phospho-D-glycerate + NAD+ <=> 3-Phosphonooxypyruvate + NADH + H+ (R01513, EC 1.1.1.95). Catalysed by D-3-phosphoglycerate dehydrogenase / 2-oxoglutarate reductase: PHGDH (101812963).
2) 3-Phosphonooxypyruvate => O-Phospho-L-serine. O-Phospho-L-serine + 2-Oxoglutarate <=> 3-Phosphonooxypyruvate + L-Glutamate (R04173, EC 2.6.1.52). Catalysed by phosphoserine aminotransferase: PSAT1 (101810454).
3) O-Phospho-L-serine => L-Serine. O-Phospho-L-serine + H2O <=> L-Serine + Orthophosphate (R00582, EC 3.1.3.3). Catalysed by phosphoserine phosphatase: PSPH (101812126).

[Propanoyl-CoA metabolism, propanoyl-CoA => succinyl-CoA (module M00741, complete in this genome)]
1) Propanoyl-CoA => (S)-Methylmalonyl-CoA. ATP + Propanoyl-CoA + HCO3- <=> ADP + Orthophosphate + (S)-Methylmalonyl-CoA (R01859, EC 6.4.1.3). Catalysed by propionyl-CoA carboxylase alpha subunit: PCCA (101820255); propionyl-CoA carboxylase beta subunit: PCCB (101821408).
2) (S)-Methylmalonyl-CoA => (R)-Methylmalonyl-CoA. (R)-Methylmalonyl-CoA <=> (S)-Methylmalonyl-CoA (R02765, EC 5.1.99.1). Catalysed by methylmalonyl-CoA/ethylmalonyl-CoA epimerase: MCEE (101813177).
3) (R)-Methylmalonyl-CoA <=> Succinyl-CoA (R00833, EC 5.4.99.2). Catalysed by methylmalonyl-CoA mutase: MMUT (101809460).

[Reductive pentose phosphate cycle (Calvin cycle) (module M00165, partly present)]
1) CO2 + D-Ribulose 1,5-bisphosphate => 3-Phospho-D-glycerate. Reaction R00024. No gene is listed for this step.
2) 3-Phospho-D-glycerate <=> 3-Phospho-D-glyceroyl phosphate. Reaction R01512 (PGK1), as in step 7 of module M00001.
3) 3-Phospho-D-glyceroyl phosphate <=> D-Glyceraldehyde 3-phosphate. Reaction R01061 (GAPDH), as in step 6 of module M00001.
4) D-Glyceraldehyde 3-phosphate <=> Glycerone phosphate. Reaction R01015 (TPI1), as in step 5 of module M00001.
5) D-Glyceraldehyde 3-phosphate + Glycerone phosphate <=> D-Fructose 1,6-bisphosphate. Reaction R01068 (101806339, ALDOB, ALDOC), as in step 4 of module M00001.
6) D-Fructose 1,6-bisphosphate => D-Fructose 6-phosphate. D-Fructose 1,6-bisphosphate + H2O <=> D-Fructose 6-phosphate + Orthophosphate (R00762, EC 3.1.3.11). Catalysed by fructose-1,6-bisphosphatase I: FBP1 (101814258), FBP2 (101814445).
7) D-Fructose 6-phosphate + D-Glyceraldehyde 3-phosphate <=> D-Erythrose 4-phosphate + D-Xylulose 5-phosphate. Reaction R01067 (TKT), as in step 8 of module M00004.
8) D-Erythrose 4-phosphate + Glycerone phosphate => Sedoheptulose 1,7-bisphosphate. Sedoheptulose 1,7-bisphosphate <=> Glycerone phosphate + D-Erythrose 4-phosphate (R01829, EC 4.1.2.13). Catalysed by fructose-bisphosphate aldolase, class I: 101806339, ALDOB, ALDOC.
9) From the product of step 7: D-Erythrose 4-phosphate + D-Fructose 6-phosphate <=> Sedoheptulose 7-phosphate + D-Glyceraldehyde 3-phosphate. Reaction R08575 (TALDO1), as in step 7 of module M00004.
10) From the product of step 8: Sedoheptulose 1,7-bisphosphate => Sedoheptulose 7-phosphate. Reaction R01845. No gene is listed for this step.
11) Sedoheptulose 7-phosphate + D-Glyceraldehyde 3-phosphate <=> D-Ribose 5-phosphate + D-Xylulose 5-phosphate. Reaction R01641 (TKT), as in step 6 of module M00004.
12) D-Ribose 5-phosphate <=> D-Ribulose 5-phosphate. Reaction R01056 (RPIA), as in step 5 of module M00004.
13) From the product of step 11: D-Xylulose 5-phosphate <=> D-Ribulose 5-phosphate. Reaction R01529 (RPE), as in step 4 of module M00004.
14) D-Ribulose 5-phosphate => D-Ribulose 1,5-bisphosphate. Reaction R01523. No gene is listed for this step.

[Citrate cycle (TCA cycle, Krebs cycle) (module M00009, partly present)]
1) Acetyl-CoA + Oxaloacetate <=> Citrate. Reaction R00351 (CS), as in step 1 of module M00010.
2) Citrate => Isocitrate. Reaction R01325 (ACO2, ACO1), as in step 2 of module M00010. Then: Reaction R01900 (ACO2, ACO1), as in step 2 of module M00010. Alternatively: Reaction R01324 (ACO2, ACO1), as in step 2 of module M00010.
3) Isocitrate => 2-Oxoglutarate. Reaction R01899 (IDH2, IDH1), as in step 3 of module M00010. Then: Reaction R00268 (IDH2, IDH1), as in step 3 of module M00010. Alternatively: Reaction R00267 (IDH2, IDH1), as in step 3 of module M00010. Alternatively: Reaction R00709 (IDH3B, IDH3A), as in step 3 of module M00010.
4) 2-Oxoglutarate + Enzyme N6-(lipoyl)lysine => [Dihydrolipoyllysine-residue succinyltransferase] S-succinyldihydrolipoyllysine. 2-Oxoglutarate + Thiamin diphosphate <=> 3-Carboxy-1-hydroxypropyl-ThPP + CO2 (R00621, EC 1.2.4.2). Catalysed by 2-oxoglutarate dehydrogenase E1 component: OGDHL (101816702), OGDH (101818406). Then: 3-Carboxy-1-hydroxypropyl-ThPP + Enzyme N6-(lipoyl)lysine <=> [Dihydrolipoyllysine-residue succinyltransferase] S-succinyldihydrolipoyllysine + Thiamin diphosphate (R03316, EC 1.2.4.2). Catalysed by 2-oxoglutarate dehydrogenase E1 component: OGDHL, OGDH. Alternatively: 2-Oxoglutarate + Enzyme N6-(lipoyl)lysine <=> [Dihydrolipoyllysine-residue succinyltransferase] S-succinyldihydrolipoyllysine + CO2 (R01700, EC 1.2.4.2). Catalysed by 2-oxoglutarate dehydrogenase E1 component: OGDHL, OGDH.
5) [Dihydrolipoyllysine-residue succinyltransferase] S-succinyldihydrolipoyllysine => Succinyl-CoA + Enzyme N6-(dihydrolipoyl)lysine. Succinyl-CoA + Enzyme N6-(dihydrolipoyl)lysine <=> CoA + [Dihydrolipoyllysine-residue succinyltransferase] S-succinyldihydrolipoyllysine (R02570, EC 2.3.1.61). Catalysed by 2-oxoglutarate dehydrogenase E2 component (dihydrolipoamide succinyltransferase): DLST (101806289).
6) Enzyme N6-(dihydrolipoyl)lysine => Enzyme N6-(lipoyl)lysine. Enzyme N6-(dihydrolipoyl)lysine + NAD+ <=> Enzyme N6-(lipoyl)lysine + NADH + H+ (R07618, EC 1.8.1.4). Catalysed by dihydrolipoyl dehydrogenase: DLD.
7) Succinyl-CoA <=> Succinate. GTP + Succinate + CoA <=> GDP + Orthophosphate + Succinyl-CoA (R00432, EC 6.2.1.4). Catalysed by succinyl-CoA synthetase alpha subunit: SUCLG1 (101814739); succinyl-CoA synthetase beta subunit: SUCLA2 (101810017), SUCLG2 (101810681). Alternatively: ITP + Succinate + CoA <=> IDP + Orthophosphate + Succinyl-CoA (R00727, EC 6.2.1.4). Catalysed by succinyl-CoA synthetase alpha subunit: SUCLG1; succinyl-CoA synthetase beta subunit: SUCLA2, SUCLG2.
8) Succinate <=> Fumarate. Quinone + Succinate <=> Hydroquinone + Fumarate (R02164, EC 1.3.5.1). Catalysed by succinate dehydrogenase (ubiquinone) flavoprotein subunit: SDHA (101819469); succinate dehydrogenase (ubiquinone) iron-sulfur subunit: 101817512, SDHB (101819204); succinate dehydrogenase (ubiquinone) membrane anchor subunit: SDHD (107604174).
9) Fumarate <=> (S)-Malate. (S)-Malate <=> Fumarate + H2O (R01082, EC 4.2.1.2). Catalysed by fumarate hydratase, class II: FH (101819146).
10) (S)-Malate <=> Oxaloacetate. (S)-Malate + NAD+ <=> Oxaloacetate + NADH + H+ (R00342, EC 1.1.1.37). Catalysed by malate dehydrogenase: MDH1 (101814527); malate dehydrogenase: MDH2 (101806190).

[Photorespiration (module M00532, partly present)]
1) D-Ribulose 1,5-bisphosphate => 2-Phosphoglycolate + 3-Phospho-D-glycerate. Reaction R03140. No gene is listed for this step.
2) 2-Phosphoglycolate => Glycolate. 2-Phosphoglycolate + H2O <=> Glycolate + Orthophosphate (R01334, EC 3.1.3.18). Catalysed by phosphoglycolate phosphatase: PGP (101819698).
3) Glycolate + Oxygen <=> Glyoxylate + Hydrogen peroxide (R00475, EC 1.1.3.15). Catalysed by (S)-2-hydroxy-acid oxidase: HAO2 (101817506), HAO1 (101820799).
4) Hydrogen peroxide => Oxygen. 2 Hydrogen peroxide <=> Oxygen + 2 H2O (R00009, EC 1.11.1.6). Catalysed by catalase: CAT (101813162).
5) From the product of step 3: Glyoxylate + L-Glutamate => 2-Oxoglutarate + Glycine. Glycine + 2-Oxoglutarate <=> Glyoxylate + L-Glutamate (R00372, EC 2.6.1.44). Catalysed by alanine-glyoxylate transaminase / (R)-3-amino-2-methylpropionate-pyruvate transaminase: AGXT2 (101810573); alanine-glyoxylate transaminase / serine-glyoxylate transaminase / serine-pyruvate transaminase: AGXT (101817935).
Alternative to step 5: Glyoxylate => Glycine. L-Alanine + Glyoxylate <=> Pyruvate + Glycine (R00369, EC 2.6.1.44). Catalysed by alanine-glyoxylate transaminase / (R)-3-amino-2-methylpropionate-pyruvate transaminase: AGXT2; alanine-glyoxylate transaminase / serine-glyoxylate transaminase / serine-pyruvate transaminase: AGXT.
6) Glycine => L-Serine. 5,10-Methylenetetrahydrofolate + Glycine + H2O <=> Tetrahydrofolate + L-Serine (R00945, EC 2.1.2.1). Catalysed by glycine hydroxymethyltransferase: SHMT2 (101819654), SHMT1 (101819699).
7) L-Serine + Glyoxylate <=> Hydroxypyruvate + Glycine (R00588, EC 2.6.1.45). Catalysed by alanine-glyoxylate transaminase / serine-glyoxylate transaminase / serine-pyruvate transaminase: AGXT.
8) Hydroxypyruvate => D-Glycerate. Reaction R01388 or R01392. No gene is listed for this step.
9) D-Glycerate => 3-Phospho-D-glycerate. Reaction R01514. No gene is listed for this step.
10) From the product of step 7: Glycine => Ammonia. Reaction R01221 (GLDC, DLD, AMT, GCSH), as in step 4 of module M00621.

[Malonate semialdehyde pathway, propanoyl-CoA => acetyl-CoA (module M00013, partly present)]
1) Propanoyl-CoA => Propenoyl-CoA. Electron-transferring flavoprotein + Propanoyl-CoA <=> Reduced electron-transferring flavoprotein + Propenoyl-CoA (R04432, EC 1.3.8.1). Catalysed by butyryl-CoA dehydrogenase: ACADS (101818866). Alternatively: Propanoyl-CoA + Oxygen <=> Propenoyl-CoA + Hydrogen peroxide (R12356, EC 1.3.3.6). Catalysed by acyl-CoA oxidase: ACOX1 (101805996), ACOX3 (101822181).
2) Propenoyl-CoA => 3-Hydroxypropionyl-CoA. 3-Hydroxypropionyl-CoA <=> Propenoyl-CoA + H2O (R03045, EC 4.2.1.17). Catalysed by enoyl-CoA hydratase: ECHS1 (101807384).
3) 3-Hydroxypropionyl-CoA => 3-Hydroxypropanoate. 3-Hydroxypropanoate + CoA <=> 3-Hydroxypropionyl-CoA + H2O (R03158, EC 3.1.2.4). Catalysed by 3-hydroxyisobutyryl-CoA hydrolase: HIBCH (101813041).
4) 3-Hydroxypropanoate => 3-Oxopropanoate. Reaction R01608. No gene is listed for this step.
5) 3-Oxopropanoate => Acetyl-CoA. 3-Oxopropanoate + CoA + NAD+ <=> Acetyl-CoA + CO2 + NADH + H+ (R00705, EC 1.2.1.18, 1.2.1.27). Catalysed by malonate-semialdehyde dehydrogenase (acetylating) / methylmalonate-semialdehyde dehydrogenase: ALDH6A1 (101820608). Alternatively: 3-Oxopropanoate + CoA + NADP+ <=> Acetyl-CoA + CO2 + NADPH + H+ (R00706, EC 1.2.1.18). Catalysed by malonate-semialdehyde dehydrogenase (acetylating) / methylmalonate-semialdehyde dehydrogenase: ALDH6A1.

[C4-dicarboxylic acid cycle, NAD - malic enzyme type (module M00171, partly present)]
1) Phosphoenolpyruvate => Oxaloacetate. Reaction R00345. No gene is listed for this step.
2) Oxaloacetate <=> L-Aspartate. L-Aspartate + 2-Oxoglutarate <=> Oxaloacetate + L-Glutamate (R00355, EC 2.6.1.1). Catalysed by aspartate aminotransferase, cytoplasmic: GOT1 (101821129); aspartate aminotransferase, mitochondrial: GOT2 (101816841).
3) L-Aspartate <=> Oxaloacetate. Reaction R00355 (GOT1, GOT2), as in step 2 of module M00171.
4) Oxaloacetate <=> (S)-Malate. Reaction R00342 (MDH1, MDH2), as in step 10 of module M00009.
5) (S)-Malate <=> Pyruvate. (S)-Malate + NAD+ <=> Pyruvate + CO2 + NADH + H+ (R00214, EC 1.1.1.38). Catalysed by malate dehydrogenase (oxaloacetate-decarboxylating): ME2 (101818216).
6) Pyruvate <=> L-Alanine. L-Alanine + 2-Oxoglutarate <=> Pyruvate + L-Glutamate (R00258, EC 2.6.1.2). Catalysed by alanine transaminase: GPT2 (101818529), 101819797.
7) L-Alanine <=> Pyruvate. Reaction R00258 (GPT2, 101819797), as in step 6 of module M00171.
8) Pyruvate => Phosphoenolpyruvate. Reaction R00206. No gene is listed for this step.

[Further reactions]
Crotonoyl-CoA <=> (S)-3-Hydroxybutanoyl-CoA. (S)-3-Hydroxybutanoyl-CoA <=> Crotonoyl-CoA + H2O (R03026, EC 4.2.1.17). Catalysed by enoyl-CoA hydratase: ECHS1.
Acetoacetyl-CoA <=> Acetyl-CoA. 2 Acetyl-CoA <=> CoA + Acetoacetyl-CoA (R00238, EC 2.3.1.9). Catalysed by acetyl-CoA C-acetyltransferase: ACAT1 (101812077), ACAT2 (101814016).
(2S)-Ethylmalonyl-CoA <=> (2R)-Ethylmalonyl-CoA (R09979, EC 5.1.99.1). Catalysed by methylmalonyl-CoA/ethylmalonyl-CoA epimerase: MCEE.
D-Glycerate => 2-Phospho-D-glycerate. D-Glycerate + ATP <=> 2-Phospho-D-glycerate + ADP (R08572, EC 2.7.1.165). Catalysed by glycerate 2-kinase: GLYCTK (101811080).
Acetate => Acetyl-CoA. ATP + Acetate + CoA <=> AMP + Diphosphate + Acetyl-CoA (R00235, EC 6.2.1.1). Catalysed by acetyl-CoA synthetase: ACSS2 (101814766), ACSS1 (101817394), 101821726.
Glycerone => Glycerone phosphate. ATP + Glycerone <=> ADP + Glycerone phosphate (R01011, EC 2.7.1.29). Catalysed by triose/dihydroxyacetone kinase / FAD-AMP lyase (cyclizing): TKFC (101813291).
(S)-Malate <=> Pyruvate + CO2. (S)-Malate + NADP+ <=> Pyruvate + CO2 + NADPH + H+ (R00216, EC 1.1.1.40). Catalysed by malate dehydrogenase (oxaloacetate-decarboxylating)(NADP+): ME3 (101812873), ME1 (101821852).
D-Ribose 5-phosphate <=> 5-Phospho-alpha-D-ribose 1-diphosphate. ATP + D-Ribose 5-phosphate <=> AMP + 5-Phospho-alpha-D-ribose 1-diphosphate (R01049, EC 2.7.6.1). Catalysed by ribose-phosphate pyrophosphokinase: PRPS1 (101818242), PRPS2 (101820644).
2-Oxoglutarate <=> L-Glutamate. L-Glutamate + NADP+ + H2O <=> 2-Oxoglutarate + Ammonia + NADPH + H+ (R00248, EC 1.4.1.3). Catalysed by glutamate dehydrogenase (NAD(P)+): GLUD1 (101815275).
Pyruvate => Acetyl-CoA. Pyruvate + CoA + NAD+ <=> Acetyl-CoA + CO2 + NADH + H+ (R00209, EC 1.2.1.104). Catalysed by pyruvate dehydrogenase E1 component subunit alpha: PDHA1 (101810148); pyruvate dehydrogenase E1 component subunit beta: PDHB (101809553); dihydrolipoyl dehydrogenase: DLD; pyruvate dehydrogenase E2 component (dihydrolipoyllysine-residue acetyltransferase): DLAT (101812200).
Butanoyl-CoA => Crotonoyl-CoA. Butanoyl-CoA + FAD <=> FADH2 + Crotonoyl-CoA (R01175, EC 1.3.3.6, 1.3.8.1). Catalysed by acyl-CoA oxidase: ACOX1, ACOX3; butyryl-CoA dehydrogenase: ACADS.
2-Oxoglutarate => Succinyl-CoA. 2-Oxoglutarate + CoA + NAD+ <=> Succinyl-CoA + CO2 + NADH + H+ (R08549, EC 1.2.1.105). Catalysed by 2-oxoglutarate dehydrogenase E1 component: OGDHL, OGDH; dihydrolipoyl dehydrogenase: DLD; 2-oxoglutarate dehydrogenase E2 component (dihydrolipoamide succinyltransferase): DLST.
alpha-D-Glucose 6-phosphate <=> beta-D-Fructose 6-phosphate (R02740, EC 5.3.1.9). Catalysed by glucose-6-phosphate isomerase: GPI.
L-Serine => Ammonia + Pyruvate. L-Serine <=> Pyruvate + Ammonia (R00220, EC 4.3.1.17, 4.3.1.19). Catalysed by threonine dehydratase: 101821402; L-serine/L-threonine ammonia-lyase: SDSL (101809869).
Ammonia => Carbamoyl phosphate. 2 ATP + Ammonia + CO2 + H2O <=> 2 ADP + Orthophosphate + Carbamoyl phosphate (R00149, EC 6.3.4.16). Catalysed by carbamoyl-phosphate synthase (ammonia): CPS1 (101816308).
D-Gluconic acid => 6-Phospho-D-gluconate. ATP + D-Gluconic acid <=> ADP + 6-Phospho-D-gluconate (R01737, EC 2.7.1.12). Catalysed by gluconokinase: IDNK (101821295).
Formaldehyde => Formate. S-Formylglutathione + H2O <=> Formate + Glutathione (R00527, EC 3.1.2.12). Catalysed by S-formylglutathione hydrolase: ESD (101809497).
Formaldehyde => Formate. S-(Hydroxymethyl)glutathione + NAD+ <=> S-Formylglutathione + NADH + H+ (R06983, EC 1.1.1.284). Catalysed by S-(hydroxymethyl)glutathione dehydrogenase / alcohol dehydrogenase: ADH5 (101819625).
D-Glucono-1,5-lactone => D-Gluconic acid. D-Glucono-1,5-lactone + H2O <=> D-Gluconic acid (R01519, EC 3.1.1.17). Catalysed by gluconolactonase: 101812933, 101813135.

[Modules complete in this genome]
Serine biosynthesis, glycerate-3P => serine (M00020)
Citrate cycle, first carbon oxidation, oxaloacetate => 2-oxoglutarate (M00010)
Glycolysis, core module involving three-carbon compounds (M00002)
Pentose phosphate pathway (Pentose phosphate cycle) (M00004)
PRPP biosynthesis, ribose-5P => PRPP (M00005)
Pentose phosphate pathway, oxidative phase, glucose-6P => ribulose-5P (M00006)
Glycolysis (Embden-Meyerhof pathway), glucose => pyruvate (M00001)
Pentose phosphate pathway, non-oxidative phase, fructose-6P => ribose-5P (M00007)
Propanoyl-CoA metabolism, propanoyl-CoA => succinyl-CoA (M00741)
Glycine cleavage system (M00621)
Pyruvate oxidation, pyruvate => acetyl-CoA (M00307)
